C5-Branched dibasic acid metabolism - Paenibacillus sp. FSL R7-0273
KEGG pathway paea00660
Organism: Paenibacillus sp. FSL R7-0273 (Prokaryotes > Bacteria > Bacilli > Paenibacillus)
The steps and any description are KEGG's general ones. This genome's genes are matched to them by orthology.
Class: Metabolism > Carbohydrate metabolism

Isoleucine biosynthesis, pyruvate => 2-oxobutanoate (module M00535, partly present):
1) Pyruvate => (R)-2-Methylmalate. Reaction R07399. No gene is listed for this step.
2) (R)-2-Methylmalate <=> 2-Methylmaleate. (R)-2-Methylmalate <=> 2-Methylmaleate + H2O (R03896, EC 4.2.1.35). Catalysed by 3-isopropylmalate/(R)-2-methylmalate dehydratase large subunit: R70723_21075; 3-isopropylmalate/(R)-2-methylmalate dehydratase small subunit: R70723_21070.
3) 2-Methylmaleate <=> D-erythro-3-Methylmalate. 2-Methylmaleate + H2O <=> D-erythro-3-Methylmalate (R03898, EC 4.2.1.35). Catalysed by 3-isopropylmalate/(R)-2-methylmalate dehydratase large subunit: R70723_21075; 3-isopropylmalate/(R)-2-methylmalate dehydratase small subunit: R70723_21070.
4) D-erythro-3-Methylmalate <=> 2-Oxobutanoate. 2-Oxobutanoate + CO2 + NADH + H+ <=> D-erythro-3-Methylmalate + NAD+ (R00994, EC 1.1.1.85). Catalysed by 3-isopropylmalate dehydrogenase: R70723_06480.

Further reactions:
* Pyruvate => (S)-2-Acetolactate. (S)-2-Acetolactate + CO2 <=> 2 Pyruvate (R00226, EC 2.2.1.6). Catalysed by acetolactate synthase I/II/III large subunit: R70723_06430, R70723_16100, R70723_21550; acetolactate synthase I/III small subunit: R70723_06435.
* Itaconate <=> Itaconyl-CoA. ATP + Itaconate + CoA <=> ADP + Orthophosphate + Itaconyl-CoA (R02404, EC 6.2.1.5). Catalysed by succinyl-CoA synthetase alpha subunit: R70723_19675; succinyl-CoA synthetase beta subunit: sucC (R70723_19680).
